Folate biosynthesis in an organism or community that the file does not name
Subsystem of JX_bin_39_pep (JianfengLiu1/Biohydrogen_GEMs_iMeta), a genome-scale metabolic model of an organism or community that the file does not name. It holds 3 reactions and 1 gene.
The model file names no subsystems; reactions are grouped by the subsystem or pathway that their identifiers have in BiGG, VMH, KEGG or MetaCyc, so a group may be only a fragment of its pathway.

reaction | equation | compartment | EC | gene rule | PMID
Dihydroneopterin aldolase | Dihydroneopterin => 2 Amino 4 hydroxy 6 hydroxymethyl 7 8 dihydropteridine + Glycolaldehyde | cytosol | - | - | -
Dihydropteroate synthase | 2 Amino 4 hydroxy 6 hydroxymethyl 7 8 dihydropteridine + 4-Aminobenzoate => Dihydropteroate + H2O | cytosol | - | JX_bin_39_GM000719 | -
PABB | Chorismate + Ammonium => 4-amino-4-deoxychorismate + H2O | cytosol | 2.6.1.85 | - | -